Path2Models BMID000000141516: Aflatoxin biosynthesis
Organism: Kocuria rhizophila (strain ATCC 9341 / DSM 348 / NBRC 103217 / DC2201)
1 reaction and 3 genes.
The model assigns no subsystems; reactions are grouped by the KEGG pathway of their KEGG reaction, so a group may be only a fragment of its pathway. Arrows are two-way because the pipeline did not curate directions.

reaction | equation | compartment | EC | gene rule | PMID
Acetyl-CoA:carbon-dioxide ligase (ADP-forming) | H(+) + malonyl-CoA(5-) + ADP + phosphate <-> acetyl-CoA(4-) + ATP + bicarbonate | intracellular | 6.4.1.2 | KRH_16980 or KRH_21140 or KRH_22760 | -